BL7 (wtscott31/megasphaera-mjr8396c-gem): NAD de novo biosynthesis I (from aspartate)
Organism: an organism or community that the file does not name
5 reactions and 3 genes.

1. L-Aspartic acid:oxygen oxidoreductase (deaminating) (rxn00262_c0), EC 1.4.3.16
   H2O + O2 + L-Aspartate -> NH3 + Oxaloacetate + H2O2  (cytosol)
   Genes: APHX01000023_1_134
   KEGG R00357; MetaNetX MNXR96088

2. L-aspartate:oxygen oxidoreductase (rxn00338_c0), EC 1.4.3.16
   O2 + L-Aspartate -> H+ + H2O2 + Iminoaspartate  (cytosol)
   Genes: APHX01000023_1_134
   KEGG R00481; MetaNetX MNXR96094

3. glycerone phosphate:iminosuccinate alkyltransferase (cyclizing) (rxn02988_c0), EC 2.5.1.72
   Iminoaspartate + Glycerone-phosphate -> 2 H2O + Phosphate + Quinolinate  (cytosol)
   Genes: APHX01000023_1_133
   KEGG R04292; MetaNetX MNXR103400

4. Nicotinate-nucleotide:pyrophosphate phosphoribosyltransferase (carboxylating) (rxn02402_c0), EC 2.4.2.19
   H+ + PRPP + Quinolinate -> PPi + CO2 + Nicotinate ribonucleotide  (cytosol)
   Genes: APHX01000023_1_135
   KEGG R03348; MetaNetX MNXR101980

5. L-aspartate : fumarate oxidoreductase (deaminating) (rxn08168_c0), EC 1.4.3.16
   L-Aspartate + Fumarate -> H+ + Succinate + Iminoaspartate  (cytosol)
   Genes: APHX01000023_1_134